One subsystem of bacteria (arianccbasile/FBA_OLISSIPO_Winter_School), a genome-scale metabolic model of an organism or community that the file does not name: 13 reactions and 13 genes.
The model file names no subsystems; reactions are grouped by the subsystem or pathway that their identifiers have in BiGG, VMH, KEGG or MetaCyc, so a group may be only a fragment of its pathway.

- L-Aspartate + ATP <=> 4-Phospho-L-aspartate + ADP in the cytosol. Aspartate kinase (EC 2.7.2.4), encoded by PROKKA_01986.
- L-Aspartate 4-semialdehyde + NADP+ + Phosphate <=> 4-Phospho-L-aspartate + H+ + NADPH in the cytosol. Aspartate-semialdehyde dehydrogenase (EC 1.2.1.11), encoded by PROKKA_01816.
- L-Allo-threonine + NADP+ <=> L-2-Amino-3-oxobutanoate + H+ + NADPH in the cytosol. L-allo-threonine dehydrogenase (EC 1.1.1.381), encoded by G_PROKKA_00445 or PROKKA_00714.
- L-Homoserine + NADP+ <=> L-Aspartate 4-semialdehyde + H+ + NADPH in the cytosol. Homoserine dehydrogenase (NADPH) (EC 1.1.1.3), encoded by PROKKA_00610.
- L-Aspartate 4-semialdehyde + Pyruvate => 2,3-Dihydrodipicolinate + H+ + 2 H2O in the cytosol. Dihydrodipicolinate synthase, encoded by PROKKA_01818.
- 2,3-Dihydrodipicolinate + H+ + NADPH => NADP+ + 2,3,4,5-Tetrahydrodipicolinate in the cytosol. Dihydrodipicolinate reductase (NADPH) (EC 1.3.1.26), encoded by PROKKA_01906.
- H2O + Succinyl-CoA + 2,3,4,5-Tetrahydrodipicolinate => CoA + N-Succinyl-2-L-amino-6-oxoheptanedioate in the cytosol. Tetrahydrodipicolinate succinylase (EC 2.3.1.117), encoded by PROKKA_02260.
- ATP + L-Homoserine => ADP + H+ + O-Phospho-L-homoserine in the cytosol. Homoserine kinase (EC 2.7.1.39), encoded by PROKKA_00609.
- H2O + O-Phospho-L-homoserine => Phosphate + L-Threonine in the cytosol. Threonine synthase (EC 4.2.3.1), encoded by PROKKA_01673.
- H2O + N-Succinyl-LL-2,6-diaminoheptanedioate => LL-2,6-Diaminoheptanedioate + Succinate in the cytosol. Succinyl-diaminopimelate desuccinylase (EC 3.5.1.18), encoded by G_PROKKA_00358 or PROKKA_01535.
- LL-2,6-Diaminoheptanedioate <=> Meso-2,6-Diaminoheptanedioate in the cytosol. Diaminopimelate epimerase (EC 5.1.1.7), no gene assigned.
- Meso-2,6-Diaminoheptanedioate + H+ => CO2 + L-Lysine in the cytosol. Diaminopimelate decarboxylase (EC 4.1.1.20), encoded by PROKKA_00492.
- N-Succinyl-LL-2,6-diaminoheptanedioate => N-Succinyl-2-L-amino-6-oxoheptanedioate + Ammonium in the cytosol. Succinyldiaminopimelate transaminase (EC 2.6.1.17), no gene assigned.

Genes: PROKKA_01816, PROKKA_01986, G_PROKKA_00445, PROKKA_00714, PROKKA_00492, PROKKA_01906, PROKKA_01818, PROKKA_00610, PROKKA_00609, G_PROKKA_00358, PROKKA_01535, PROKKA_02260, PROKKA_01673

Subsystem: Threonine and Lysine Metabolism